AGORA2 Bacteroides vulgatus ERR2230128: Heme synthesis
Organism: Bacteroides vulgatus ERR2230128
4 reactions.

1. glutamate-1-semialdehyde aminotransferase, EC 5.4.3.8
   L-Glutamate 1-semialdehyde <=> 5-Amino-4-oxopentanoate  (cytosol)
   MetaNetX MNXR2422

2. Porphobilinogen Synthase, EC 4.2.1.24
   2 5-Amino-4-oxopentanoate => 2 H2O + H+ + Porphobilinogen  (cytosol)
   Rhea 24067; KEGG R00036; MetaNetX MNXR103095

3. Hydroxymethylbilane Synthase, EC 2.5.1.61, 4.3.1.8
   H2O + 4 Porphobilinogen => Hydroxymethylbilane + 4 Ammonium  (cytosol)
   Rhea 13188; KEGG R00084; MetaNetX MNXR100658

4. Uroporphyrinogen-Iii Synthase, EC 4.2.1.75
   Hydroxymethylbilane => H2O + Uroporphyrinogen III  (cytosol)
   KEGG R03165; MetaNetX MNXR105139